1262796.0 (lanl/friendlyNets): Glycine, serine and threonine metabolism
Organism: Clostridium sp. CAG:343
9 reactions and 3 genes.
The model file names no subsystems; reactions are grouped by the subsystem or pathway that their identifiers have in BiGG, VMH, KEGG or MetaCyc, so a group may be only a fragment of its pathway.

- ATP + L-Aspartate <=> 4-Phospho-L-aspartate + ADP in the cytosol. ATP:L-aspartate 4-phosphotransferase (EC 2.7.2.4), encoded by CDC07445.1.
- NADPH + H+ + 4-Phospho-L-aspartate => NADP + Phosphate + L-Aspartate4-semialdehyde in the cytosol. L-Aspartate-4-semialdehyde:NADP+ oxidoreductase (phosphorylating) (EC 1.2.1.11), encoded by CDC06883.1.
- NADH + H+ + L-Aspartate4-semialdehyde => L-Homoserine + NAD in the cytosol. L-Homoserine:NAD+ oxidoreductase (EC 1.1.1.3), no gene assigned.
- NAD + Choline <=> Betaine aldehyde + NADH + H+ in the cytosol. choline dehydrogenase (EC 1.1.1.1), encoded by CDC06609.1.
- Homocysteine + BET => L-Methionine + Dimethylglycine in the cytosol. Trimethylaminoacetate:L-homosysteine S-methyltransferase (EC 2.1.1.5), no gene assigned.
- S-Adenosyl-homocysteine + H+ + Sarcosine => S-Adenosyl-L-methionine + Glycine in the cytosol. S-Adenosyl-L-methionine:glycine N-methyltransferase (EC 2.1.1.156, 2.1.1.162, 2.1.1.20), no gene assigned.
- H2O + Glycine + 5-10-Methylenetetrahydrofolate => L-Serine + Tetrahydrofolate in the cytosol. 5,10-Methylenetetrahydrofolate:glycine hydroxymethyltransferase (EC 2.1.2.1), no gene assigned.
- Glycine + H+ + Succinyl-CoA => CoA + CO2 + 5-Aminolevulinate in the cytosol. Succinyl-CoA:glycine C-succinyl-transferase(decarboxylating) (EC 2.3.1.37), no gene assigned.
- Glycine + Acetaldehyde => L-Threonine in the cytosol. L-threonine acetaldehyde-lyase (glycine-forming) (EC 4.1.2.5), no gene assigned.

Genes: CDC07445.1, CDC06883.1, CDC06609.1